One subsystem of EMBL GEMs Dakarella massiliensis ND3, a genome-scale metabolic model of Dakarella massiliensis ND3: 3 reactions.
The model file names no subsystems; reactions are grouped by the subsystem or pathway that their identifiers have in BiGG, VMH, KEGG or MetaCyc, so a group may be only a fragment of its pathway.

reaction | equation | compartment | EC | gene rule | PMID
Allantoin transport in via proton symport | Allantoin [extracellular space] + H+ [extracellular space] ⇌ Allantoin [cytosol] + H+ [cytosol] | several | - | - | -
Deoxyadenosine kinase | ATP + Deoxyadenosine → ADP + DAMP + H+ | cytosol | 2.7.1.76 | - | -
Deoxyguanosine kinase | ATP + Deoxyguanosine → ADP + DGMP + H+ | cytosol | 2.7.1.113, 2.7.1.145, 2.7.1.74 | - | -

Subsystem: Purine metabolism